Geraniol degradation in Vibrio furnissii (strain DSM 14383 / NCTC 11218)
Subsystem of Path2Models BMID000000141685, a genome-scale metabolic model of Vibrio furnissii (strain DSM 14383 / NCTC 11218). It holds 3 reactions and 3 genes.
The model assigns no subsystems; reactions are grouped by the KEGG pathway of their KEGG reaction, so a group may be only a fragment of its pathway. Arrows are two-way because the pipeline did not curate directions.

1. 3-hydroxy-5-methylhex-4-enoyl-CoA:NAD+ oxidoreductase, EC 1.1.1.35
   H(+) + NADH(2-) + 5-methyl-3-oxo-4-hexenoyl-CoA ⇌ 3-hydroxy-5-methylhex-4-enoyl-CoA + NAD(+)  (intracellular)
   Genes: vfu_A00358 or vfu_A02552
   KEGG R08094

2. 3-hydroxy-5-methylhex-4-enoyl-CoA hydro-lyase, EC 4.2.1.-, 4.2.1.17
   H2O + (2E)-5-methylhexa-2,4-dienoyl-CoA ⇌ 3-hydroxy-5-methylhex-4-enoyl-CoA  (intracellular)
   Genes: vfu_A00358 or vfu_A02552
   KEGG R08093

3. 3-hydroxy-3-(4-methylpent-3-en-1-yl)glutaryl-CoA acetate-lyase (7-methyl-3-oxooct-6-enoyl-CoA-forming), EC 4.1.3.26, 4.1.3.4
   4 H(+) + acetate + 7-methyl-3-oxooct-6-enoyl-CoA OK ⇌ 4 H(+) + 3-hydroxy-3-(4-methylpent-3-en-1-yl)glutaryl-CoA(5-)  (intracellular)
   Genes: vfu_B01423
   KEGG R08090